Cyanoamino acid metabolism in Rickettsia conorii (strain ATCC VR-613 / Malish 7)
Subsystem of Path2Models BMID000000140624, a genome-scale metabolic model of Rickettsia conorii (strain ATCC VR-613 / Malish 7). It holds 6 reactions and 2 genes.
The model assigns no subsystems; reactions are grouped by the KEGG pathway of their KEGG reaction, so a group may be only a fragment of its pathway. Arrows are two-way because the pipeline did not curate directions.

1. 5,10-Methylenetetrahydrofolate:glycine hydroxymethyltransferase, EC 2.1.2.1
   (6R)-5,10-methylenetetrahydrofolate + H2O + glycine <-> L-serine + (6S)-5,6,7,8-tetrahydrofolate  (intracellular)
   Genes: glyA

2. RXN-5341.c, EC 3.2.1.21
   H2O + linamarin <-> beta-D-glucose + 2-hydroxy-2-methylpropanenitrile  (intracellular)
   Genes: nagZ

3. RXN-9674.c, EC 3.2.1.21
   beta-D-glucose + (2R)-2-hydroxy-2-methylbutanenitrile <-> lotaustralin + H2O  (intracellular)
   Genes: nagZ

4. RXN-9588.c, EC 3.2.1.-, 3.2.1.21
   H2O + dhurrin <-> beta-D-glucose + (S)-4-hydroxymandelonitrile  (intracellular)
   Genes: nagZ

5. amygdalin beta-glucosidase, EC 3.2.1.117, 3.2.1.21
   H2O + (R)-amygdalin <-> (R)-prunasin + D-glucopyranose  (intracellular)
   Genes: nagZ

6. (R)-Prunasin beta-D-glucohydrolase, EC 3.2.1.118, 3.2.1.21
   H2O + (R)-prunasin <-> mandelonitrile + D-glucopyranose  (intracellular)
   Genes: nagZ